Pseudomonas_SEED_model (gregmedlock/psy_recon): genome-scale metabolic model of an organism or community that the file does not name
File PSY_DC3000.sbml in the GitHub repository gregmedlock/psy_recon.

The model has 1592 reactions, 1759 metabolites and 1001 genes. Metabolites by compartment: cytosol_0 1515, extracellular_0 244.
The model file names no subsystems; reactions are grouped by the subsystem or pathway that their identifiers have in BiGG, VMH, KEGG or MetaCyc, so a group may be only a fragment of its pathway.

Subsystems (reactions, genes):
- Reactions with no subsystem: 412, 307
- Transport: 138, 172
- Exchange and demand reactions: 125, 0
- Purine metabolism: 60, 64
- Pyrimidine metabolism: 38, 38
- Arginine and proline metabolism: 32, 46
- Porphyrin and chlorophyll metabolism: 30, 21
- Fatty acid biosynthesis: 29, 18
- Glycine, serine and threonine metabolism: 28, 56
- Cysteine and methionine metabolism: 22, 27
- Glycolysis / Gluconeogenesis: 22, 39
- Phenylalanine, tyrosine and tryptophan biosynthesis: 21, 28
- Histidine metabolism: 20, 26
- Pentose phosphate pathway: 20, 26
- Fatty acid elongation: 18, 6
- Lipopolysaccharide biosynthesis: 18, 13
- Alanine, aspartate and glutamate metabolism: 17, 40
- Ubiquinone and other terpenoid-quinone biosynthesis: 15, 15
- Galactose metabolism: 14, 10
- Glyoxylate and dicarboxylate metabolism: 14, 21
- Valine, leucine and isoleucine degradation: 13, 15
- Nicotinate and nicotinamide metabolism: 13, 18
- Biosynthesis of unsaturated fatty acids: 13, 2
- Folate biosynthesis: 12, 13
- Pyruvate metabolism: 12, 13
- Vitamin B6 metabolism: 12, 11
- Pantothenate and CoA biosynthesis: 12, 12
- Terpenoid backbone biosynthesis: 12, 8
- Amino sugar and nucleotide sugar metabolism: 12, 11
- Fructose and mannose metabolism: 11, 16
- Citrate cycle (TCA cycle): 11, 16
- Naphthalene degradation: 11, 8
- One carbon pool by folate: 10, 8
- Lysine degradation: 10, 7
- Pentose and glucuronate interconversions: 9, 16
- Riboflavin metabolism: 9, 9
- Glycerophospholipid metabolism: 9, 12
- Ascorbate and aldarate metabolism: 9, 10
- Inositol phosphate metabolism: 9, 13
- Glutathione metabolism: 8, 16
- Propanoate metabolism: 8, 8
- Phenylalanine metabolism: 8, 14
- Starch and sucrose metabolism: 8, 10
- Valine, leucine and isoleucine biosynthesis: 8, 6
- Lysine biosynthesis: 8, 7
- Benzoate degradation: 8, 11
- Peptidoglycan biosynthesis: 7, 5
- Streptomycin biosynthesis: 7, 14
- Tryptophan metabolism: 7, 6
- beta-Alanine metabolism: 7, 15
- Primary bile acid biosynthesis: 7, 5
- Thiamine metabolism: 7, 5
- Fatty Acid Degradation: 7, 13
- Tyrosine metabolism: 7, 9
- Phenylpropanoid biosynthesis: 6, 3
- Anthocyanin biosynthesis: 6, 1
- Taurine and hypotaurine metabolism: 5, 5
- Retinol metabolism: 5, 7
- Carbon fixation in photosynthetic organisms: 5, 7
- Glycerolipid metabolism: 5, 17
- Limonene and pinene degradation: 4, 4
- Methane metabolism: 4, 5
- Nitrogen metabolism: 4, 4
- Geraniol degradation: 4, 3
- D-Glutamine and D-glutamate metabolism: 4, 5
- Sulfur metabolism: 4, 5
- Biotin metabolism: 4, 5
- alpha-Linolenic acid metabolism: 3, 1
- Zeatin biosynthesis: 3, 2
- Atrazine degradation: 3, 3
- Butanoate metabolism: 3, 6
- Steroid biosynthesis: 3, 4
- Isoquinoline alkaloid biosynthesis: 3, 1
- Chloroalkane and chloroalkene degradation: 3, 6
- Drug metabolism - cytochrome P450: 3, 5
- Caprolactam degradation: 2, 2
- glycerol-3-phosphate to cytochrome bo oxidase electron transfer: 2, 1
- Carbon fixation pathways in prokaryotes: 2, 5
- Cyanoamino acid metabolism: 2, 2
- Sphingolipid metabolism: 2, 4
- Flavone and flavonol biosynthesis: 2, 1
- Aminobenzoate degradation: 2, 3
- Bisphenol degradation: 2, 2
- Arachidonic acid metabolism: 2, 3
- Ether lipid metabolism: 2, 1
- D-Arginine and D-ornithine metabolism: 2, 1
- superpathway of chorismate metabolism: 2, 3
- Polycyclic aromatic hydrocarbon degradation: 2, 2
- Lipid A-core biosynthesis (E. coli K-12): 2, 1
- 4-hydroxyphenylacetate degradation: 2, 1
- Selenocompound metabolism: 2, 2
- adenosylcobalamin biosynthesis II (aerobic): 2, 2
- D-Alanine metabolism: 2, 1
- aerobic respiration I (cytochrome c): 2, 5
- Synthesis and degradation of ketone bodies: 2, 3
- Toluene degradation: 2, 2
- long-chain fatty acid activation: 2, 4
- Drug metabolism - other enzymes: 2, 3
- Biosynthesis of siderophore group nonribosomal peptides: 1, 4
- superpathway of purines degradation in plants: 1, 1
- (aminomethyl)phosphonate degradation: 1, 2
- Chlorocyclohexane and chlorobenzene degradation: 1, 1
- kievitone detoxification: 1, 1
- Phosphonate and phosphinate metabolism: 1, 1
- anaerobic aromatic compound degradation (Thauera aromatica): 1, 1
- 2-deoxy-D-glucose 6-phosphate degradation: 1, 1
- pyruvate fermentation to opines: 1, 1
- Flavonoid biosynthesis: 1, 1
- Monoterpenoid biosynthesis: 1, 1
- fructan biosynthesis: 1, 1
- Steroid hormone biosynthesis: 1, 1
- glycerol degradation I: 1, 1
- citrate lyase activation: 1, 1
- superpathway of phospholipid biosynthesis I (bacteria): 1, 1
- Clavulanic acid biosynthesis: 1, 1
- Polyketide sugar unit biosynthesis: 1, 1
- Lipoic acid metabolism: 1, 1
- Indole alkaloid biosynthesis: 1, 1
- superoxide radicals degradation: 1, 3
- choline-O-sulfate degradation: 1, 1
- TCA cycle VII (acetate-producers): 1, 1
- rubber biosynthesis: 1, 1
- sophoraflavanone G biosynthesis: 1, 1
- gallate degradation II: 1, 1
- D-galacturonate degradation II: 1, 1
- formaldehyde oxidation II (glutathione-dependent): 1, 1
- heterolactic fermentation: 1, 1
- superpathway of phospholipid biosynthesis II (plants): 1, 1
- ATP biosynthesis: 1, 6
- Stilbenoid, diarylheptanoid and gingerol biosynthesis: 1, 1
- Isoflavonoid biosynthesis: 1, 1
- L-methionine degradation II: 1, 1
- Metabolism of xenobiotics by cytochrome P450: 1, 5
- Glycosphingolipid biosynthesis - ganglio series: 1, 1
- L-lysine biosynthesis V: 1, 2
- Sesquiterpenoid and triterpenoid biosynthesis: 1, 1
- superpathway of cytosolic glycolysis (plants), pyruvate dehydrogenase and TCA cycle: 1, 4
- Styrene degradation: 1, 2
- arsenic detoxification (mammals): 1, 1
- C5-Branched dibasic acid metabolism: 1, 1
- L-cysteine degradation III: 1, 1
- superpathway of purine nucleotides de novo biosynthesis II: 1, 1
- pentose phosphate pathway (oxidative branch) I: 1, 2
- 2'-deoxymugineic acid phytosiderophore biosynthesis: 1, 1
- superpathway of (Kdo)2-lipid A biosynthesis: 1, 0
- L-isoleucine degradation I: 1, 0

Biomass reaction GramNegativeBiomass auto biomass: 0.00309647 K+ + 0.211073 L-Threonine + 0.00309647 2-Demethylmenaquinone 8 + 0.00309647 Siroheme + 0.200831 L-Aspartate + 0.0841036 CTP + 0.179456 L-Serine + 0.00309647 Fe2+ + 0.375389 L-Leucine + 0.0908319 UTP + 0.0250106 core oligosaccharide lipid A + 0.00309647 5-Methyltetrahydrofolate + 0.00309647 Cl- + 0.00309647 Pyridoxal phosphate + 0.00309647 Zn2+ + 0.241799 L-Isoleucine + 0.010648 Anteisoheptadecanoylcardiolipin (B. subtilis) + 0.00309647 Ca2+ + 0.285438 L-Lysine + 35.5403 H2O + 40.1102 ATP + 0.010648 Dianteisoheptadecanoylphosphatidylglycerol + 0.00309647 10-Formyltetrahydrofolate + 0.00309647 TPP + 0.010648 Diisoheptadecanoylphosphatidylglycerol + 0.0792636 L-Histidine + 0.00309647 Sulfate + 0.00309647 GSH + 0.00309647 NADP + 0.010648 Stearoylcardiolipin (B. subtilis) + 0.127801 L-Methionine + 0.427934 L-Alanine + 0.0250106 Bactoprenyl diphosphate + 0.0472019 L-Tryptophan + 0.00309647 Putrescine + 0.00309647 fe3 + 0.352233 L-Valine + 0.00309647 Tetrahydrofolate + 0.154519 L-Phenylalanine + 0.00309647 Calomide + 0.219088 L-Glutamine + 0.00309647 FAD + 0.0160207 dGTP + 0.120677 L-Tyrosine + 0.010648 Isoheptadecanoylcardiolipin (B. subtilis) + 0.00309647 NAD + 0.00309647 Mg + 0.00309647 Spermidine + 0.010648 phosphatidylethanolamine dioctadecanoyl + 0.00309647 Menaquinone 8 + 0.00309647 S-Adenosyl-L-methionine + 0.00309647 CoA + 0.50987 Glycine + 0.00309647 ACP + DNA replication + 0.0160207 dATP + 0.010648 Phosphatidylglycerol dioctadecanoyl + 0.00309647 Cu2+ + 0.246697 L-Arginine + Protein biosynthesis + 0.0160207 dCTP + 0.010648 Dianteisoheptadecanoylphosphatidylethanolamine + 0.219088 L-Glutamate + 0.00309647 Riboflavin + 0.010648 Diisoheptadecanoylphosphatidylethanolamine + 0.00309647 Ubiquinone-8 + 0.00309647 Mn2+ + 0.200831 L-Asparagine + 0.00309647 Heme + 0.135407 GTP + 0.0160207 TTP + RNA transcription + 0.184355 L-Proline + 0.00309647 Co2+ + 0.0250106 Peptidoglycan polymer (n subunits) + 0.0761465 L-Cysteine => 40 ADP + 0.0250106 Peptidoglycan polymer (n-1 subunits) + 40 H+ + Biomass + 0.484601 PPi + 0.00309647 apo-ACP + 0.00309647 Cobinamide + 0.00309647 Dimethylbenzimidazole + 39.9969 Phosphate